One subsystem of SRR9220797.asm1 (Gibbons-Lab/2021_microbiome_course_data), a genome-scale metabolic model of an organism or community that the file does not name: 12 reactions and 15 genes.
The model file names no subsystems; reactions are grouped by the subsystem or pathway that their identifiers have in BiGG, VMH, KEGG or MetaCyc, so a group may be only a fragment of its pathway.

- L-Arginine [extracellular space] + ATP [cytosol] + H2O [cytosol] → ADP [cytosol] + L-Arginine [cytosol] + H+ [cytosol] + Phosphate [cytosol]. L-arginine transport via ABC system (EC 3.6.3.21), encoded by k141_21_186 or k141_21_300 or k141_21_417 or k141_21_418 or k141_5_6 or (k141_21_417 and k141_21_418) or (k141_21_301 and k141_21_417 and k141_21_418).
- L-Asparagine [extracellular space] + ATP [cytosol] + H2O [cytosol] → ADP [cytosol] + L-Asparagine [cytosol] + H+ [cytosol] + Phosphate [cytosol]. L-asparagine transport via ABC system, encoded by k141_21_186 or k141_21_300 or k141_21_417 or k141_21_418 or k141_5_6.
- ATP [cytosol] + Glycine [extracellular space] + H2O [cytosol] → ADP [cytosol] + Glycine [cytosol] + H+ [cytosol] + Phosphate [cytosol]. Glycine transport via ABC system, encoded by k141_21_186 or k141_21_300 or k141_21_417 or k141_21_418 or k141_5_6.
- ATP [cytosol] + H2O [cytosol] + L-Lysine [extracellular space] → ADP [cytosol] + H+ [cytosol] + L-Lysine [cytosol] + Phosphate [cytosol]. L-lysine transport via ABC system (EC 3.6.3.21), encoded by k141_21_186 or k141_21_300 or k141_21_417 or k141_21_418 or k141_21_509 or k141_5_6.
- ATP [cytosol] + H2O [cytosol] + Sodium [extracellular space] → ADP [cytosol] + H+ [cytosol] + Sodium [cytosol] + Phosphate [cytosol]. NAabc, encoded by k141_20_137 or k141_20_144.
- ATP [cytosol] + H2O [cytosol] + Nitrate [extracellular space] → ADP [cytosol] + H+ [cytosol] + Nitrate [cytosol] + Phosphate [cytosol]. NO3abc, encoded by k141_20_27.
- ATP [cytosol] + H2O [cytosol] + L-Phenylalanine [extracellular space] → ADP [cytosol] + H+ [cytosol] + L-Phenylalanine [cytosol] + Phosphate [cytosol]. PHEabc, encoded by k141_21_186 or k141_21_300 or k141_21_417 or k141_21_418 or k141_5_6.
- ATP [cytosol] + H2O [cytosol] + Raffinose [extracellular space] → ADP [cytosol] + H+ [cytosol] + Phosphate [cytosol] + Raffinose [cytosol]. Raffinose transport via ABC system (import), encoded by k141_0_11.
- ATP [cytosol] + H2O [cytosol] + L-Serine [extracellular space] → ADP [cytosol] + H+ [cytosol] + Phosphate [cytosol] + L-Serine [cytosol]. L-serine transport via ABC system, encoded by k141_21_186 or k141_21_300 or k141_21_417 or k141_21_418 or k141_5_6.
- ATP [cytosol] + H2O [cytosol] + L-Threonine [extracellular space] → ADP [cytosol] + H+ [cytosol] + Phosphate [cytosol] + L-Threonine [cytosol]. L-threonine transport via ABC system, encoded by k141_21_186 or k141_21_300 or k141_21_417 or k141_21_418 or k141_5_6 or (k141_28_286 and k141_28_287 and k141_28_288 and k141_28_289).
- ATP [cytosol] + H2O [cytosol] + L-Tryptophan [extracellular space] → ADP [cytosol] + H+ [cytosol] + Phosphate [cytosol] + L-Tryptophan [cytosol]. TRPabc, encoded by k141_21_186 or k141_21_300 or k141_21_417 or k141_21_418 or k141_5_6.
- ATP [cytosol] + H2O [cytosol] + L-Tyrosine [extracellular space] → ADP [cytosol] + H+ [cytosol] + Phosphate [cytosol] + L-Tyrosine [cytosol]. TYRabc, encoded by k141_21_186 or k141_21_300 or k141_21_417 or k141_21_418 or k141_5_6.

Genes: k141_21_186, k141_21_300, k141_21_417, k141_21_418, k141_5_6, k141_21_301, k141_21_509, k141_20_137, k141_20_144, k141_20_27, k141_0_11, k141_28_286, k141_28_287, k141_28_288, k141_28_289

Subsystem: ATP-driven transport